Aminoacyl-tRNA biosynthesis in Brucella abortus biovar 1 (strain 9-941)
Subsystem of Path2Models BMID000000141881, a genome-scale metabolic model of Brucella abortus biovar 1 (strain 9-941). It holds 25 reactions and 50 genes.
The model assigns no subsystems; reactions are grouped by the KEGG pathway of their KEGG reaction, so a group may be only a fragment of its pathway. Arrows are two-way because the pipeline did not curate directions.

1. 10-Formyltetrahydrofolate:L-methionyl-tRNA N-formyltransferase, EC 2.1.2.9
   (6S)-5,6,7,8-tetrahydrofolate + N-formylmethionyl-tRNA(fMet) <-> 10-formyltetrahydrofolate(2-) + Met-tRNA(Met)  (intracellular)
   Genes: BruAb2_0974

2. L-Methionine:tRNAMet ligase (AMP-forming), EC 6.1.1.10
   H(+) + diphosphate(3-) + AMP + Met-tRNA(Met) <-> ATP + L-methionine zwitterion + tRNA(Met)  (intracellular)
   Genes: BruAb1_1001 or MetaCyc_GJC2_1020_MONOMER

3. L-Cysteine:tRNA(Cys) ligase (AMP-forming), EC 6.1.1.16
   H(+) + ATP + L-cysteine zwitterion + tRNA(Cys) <-> diphosphate(3-) + AMP + L-cysteinyl-tRNA(Cys)  (intracellular)
   Genes: BruAb1_0694 or MetaCyc_GJC2_701_MONOMER

4. L-glutamate:tRNA(Glu) ligase (AMP-forming), EC 6.1.1.17, 6.1.1.24
   ATP + L-glutamate + tRNA(Glu) <-> diphosphate(3-) + AMP + L-glutamyl-tRNA(Glu)  (intracellular)
   Genes: BruAb1_1021 or BruAb1_1153 or MetaCyc_GJC2_1040_MONOMER or MetaCyc_GJC2_1175_MONOMER

5. Glu-tRNA(Gln):L-glutamine amido-ligase(ADP-forming), EC 6.3.5.7
   H2O + ATP + L-glutamine zwitterion + L-glutamyl-tRNA(Glu) <-> 2 H(+) + ADP + L-glutamate + Gln-tRNA(Gln) + phosphate  (intracellular)
   Genes: BruAb1_0595 or BruAb1_0911 or BruAb2_0629 or BruAb2_0630 or MetaCyc_GJC2_2843_MONOMER or MetaCyc_GJC2_2844_MONOMER or MetaCyc_GJC2_924_MONOMER

6. L-Glutamine:tRNA(Gln) ligase (AMP-forming), EC 6.1.1.18
   H(+) + diphosphate(3-) + AMP + Gln-tRNA(Gln) <-> ATP + L-glutamine zwitterion + tRNA(Gln)  (intracellular)

7. Asp-tRNA(Asn):L-glutamine amido-ligase (ADP-forming), EC 6.3.5.6
   H2O + ATP + L-glutamine zwitterion + L-aspartyl-tRNA(Asn) <-> 2 H(+) + ADP + L-glutamate + Asn-tRNA(Asn) + phosphate  (intracellular)
   Genes: BruAb1_0595 or BruAb1_0911 or BruAb2_0629 or BruAb2_0630

8. L-Asparagine:tRNA(Asn) ligase (AMP-forming), EC 6.1.1.22
   H(+) + diphosphate(3-) + AMP + Asn-tRNA(Asn) <-> L-asparagine zwitterion + ATP + tRNA(Asn)  (intracellular)

9. L-Glutamate:tRNA(Gln) ligase (AMP-forming), EC 6.1.1.24
   H(+) + ATP + tRNA(Gln) + L-glutamate <-> diphosphate(3-) + AMP + L-glutamyl-tRNA(Glu)  (intracellular)
   Genes: MetaCyc_GJC2_1175_MONOMER

10. L-Isoleucine:tRNA(Ile) ligase (AMP-forming), EC 6.1.1.5
   H(+) + diphosphate(3-) + AMP + L-isoleucyl-tRNA(Ile) <-> L-isoleucine zwitterion + ATP + tRNA(Ile)  (intracellular)
   Genes: BruAb2_0197 or MetaCyc_GJC2_2406_MONOMER

11. L-Histidine:tRNA(His) ligase (AMP-forming), EC 6.1.1.21
   H(+) + diphosphate(3-) + AMP + L-histidyl-tRNA(His) <-> L-histidine zwitterion + ATP + tRNA(His)  (intracellular)
   Genes: BruAb2_0182 or MetaCyc_GJC2_2391_MONOMER

12. L-Phenylalanine:tRNA(Ala) ligase (AMP-forming), EC 6.1.1.20
   H(+) + diphosphate(3-) + AMP + L-phenylalanyl-tRNA(Phe) <-> ATP + tRNA(Phe) + L-phenylalanine  (intracellular)
   Genes: BruAb1_2097 or BruAb1_2098 or MetaCyc_GJC2_2147_MONOMER or MetaCyc_GJC2_2148_MONOMER

13. L-Arginine:tRNA(Arg) ligase (AMP-forming), EC 6.1.1.19
   2 H(+) + diphosphate(3-) + AMP + Arg-tRNA(Arg) <-> ATP + L-argininium(1+) + tRNA(Arg)  (intracellular)
   Genes: BruAb1_0889 or MetaCyc_GJC2_901_MONOMER

14. glycine:tRNA(Gly) ligase (AMP-forming), EC 6.1.1.14
   H(+) + diphosphate(3-) + AMP + glycyl-tRNA(Gly) <-> glycine + ATP + tRNA(Gly)  (intracellular)
   Genes: BruAb1_0426 or BruAb1_0427 or MetaCyc_GJC2_432_MONOMER or MetaCyc_GJC2_433_MONOMER

15. L-Aspartate:tRNA(Asp) ligase (AMP-forming), EC 6.1.1.12, 6.1.1.23
   ATP + L-aspartate(1-) + tRNA(Asp) <-> diphosphate(3-) + AMP + L-aspartyl-tRNA(Asn)  (intracellular)
   Genes: BruAb1_0768 or MetaCyc_GJC2_777_MONOMER

16. L-Serine:tRNA(Ser) ligase (AMP-forming), EC 6.1.1.11
   H(+) + diphosphate(3-) + AMP + L-seryl-tRNA(Ser) <-> ATP + L-serine + tRNA(Ser)  (intracellular)
   Genes: BruAb1_0897 or MetaCyc_GJC2_909_MONOMER

17. L-serine:tRNASec ligase (AMP-forming), EC 6.1.1.11
   H(+) + ATP + L-serine + tRNA(Sec) <-> diphosphate(3-) + AMP + L-seryl-tRNA(Sec)  (intracellular)
   Genes: BruAb1_0897 or MetaCyc_GJC2_909_MONOMER

18. L-Valine:tRNAVal ligase (AMP-forming), EC 6.1.1.9
   H(+) + diphosphate(3-) + AMP + L-valyl-tRNA(Val) <-> L-valine zwitterion + ATP + tRNA(Val)  (intracellular)
   Genes: BruAb1_0957 or MetaCyc_GJC2_972_MONOMER

19. L-Alanine:tRNA(Ala) ligase (AMP-forming), EC 6.1.1.7
   H(+) + diphosphate(3-) + AMP + Ala-tRNA(Ala) <-> ATP + L-alanine zwitterion + tRNA(Ala)  (intracellular)
   Genes: BruAb1_1206 or MetaCyc_GJC2_1228_MONOMER

20. L-Lysine:tRNALys ligase (AMP-forming), EC 6.1.1.6
   H(+) + ATP + L-lysinium(1+) + MNXM95609 <-> diphosphate(3-) + AMP + L-lysyl-tRNA(Lys)  (intracellular)
   Genes: BruAb2_0442 or MetaCyc_GJC2_2654_MONOMER

21. L-Leucine:tRNA(Leu) ligase (AMP-forming), EC 6.1.1.4
   H(+) + diphosphate(3-) + AMP + Leu-tRNA(Leu) <-> L-leucine zwitterion + ATP + tRNA(Leu)  (intracellular)
   Genes: BruAb1_1787 or MetaCyc_GJC2_1827_MONOMER

22. L-Threonine:tRNA(Thr) ligase (AMP-forming), EC 6.1.1.3
   H(+) + diphosphate(3-) + AMP + L-threonyl-tRNA(Thr) <-> L-threonine zwitterion + ATP + tRNA(Thr)  (intracellular)
   Genes: BruAb1_1076 or MetaCyc_GJC2_1096_MONOMER

23. L-Tryptophan -tRNA(Trp) ligase (AMP-forming), EC 6.1.1.2
   H(+) + diphosphate(3-) + AMP + L-tryptophyl-tRNA(Trp) <-> ATP + tRNA(Trp) + L-tryptophan zwitterion  (intracellular)
   Genes: BruAb1_0139 or MetaCyc_GJC2_141_MONOMER

24. L-Tyrosine:tRNA(Tyr) ligase (AMP-forming), EC 6.1.1.1
   H(+) + diphosphate(3-) + AMP + L-tyrosyl-tRNA(Tyr) <-> ATP + L-tyrosine zwitterion + tRNA(Tyr)  (intracellular)
   Genes: BruAb1_0935 or MetaCyc_GJC2_949_MONOMER

25. L-proline:tRNA(Pro) ligase (AMP-forming), EC 6.1.1.15
   H(+) + diphosphate(3-) + AMP + L-prolyl-tRNA(Pro) <-> L-proline + ATP + tRNA(Pro)  (intracellular)
   Genes: BruAb1_0836 or MetaCyc_GJC2_848_MONOMER